AGORA2 Escherichia coli 201600 1: Glycerophospholipid metabolism (part 1 of 2)
Organism: Escherichia coli 201600 1
203 reactions and 70 genes.

1. CDPcholine:1-alkenyl-2-acylglycerol cholinephosphotransferase
   1-Alkenyl-2-acylglycerol + CDPcholine <-> Choline plasmalogen + CMP + H+  (cytosol)
   Genes: WP_001326708.1

2. Acetyl-CoA:1-alkyl-sn-glycero-3-phosphate 2-O-acetyltransferase
   1-alkyl-sn-glycerol 3-phosphate(1-) + Acetyl-CoA + H+ <-> 2-Acetyl-1-alkyl-sn-glycero-3-phosphate + CoA  (cytosol)
   Genes: WP_000989419.1 or EC2016001_RS12445

3. 14-methyl-hexa-decanoyl-ACP[acyl-carrier-protein] transferase, EC 2.3.1.180
   14-methyl-hexa-decanoyl-ACP + CoA <-> acyl carrier protein + fa12coa,Anteiso-C17:0 CoA Anteisoheptadecanoyl-CoA  (cytosol)
   Genes: EC2016001_RS08535

4. 2-methylbutanoyl-CoA[acyl-carrier-protein] transferase, EC 2.3.1.180
   2-methylbutanoyl-CoA(4-) + acyl carrier protein <-> 2-methylbutanoyl-ACP,2-methylbutyryl-ACP + CoA  (cytosol)
   Genes: EC2016001_RS08535

5. 12-methyl-tetra-decanoyl-ACP[acyl-carrier-protein] transferase, EC 2.3.1.180
   12-methyl-tetra-decanoyl-ACP + CoA <-> acyl carrier protein + fa4coa,Anteiso-C15:0 CoA Anteisopentadecanoyl-CoA  (cytosol)
   Genes: EC2016001_RS08535

6. 2-methylpropionyl-CoA[acyl-carrier-protein] transferase, EC 2.3.1.180
   acyl carrier protein + isobutyryl-CoA(4-) <-> 2-methylpropionyl-ACP,isobutyryl-ACP + CoA  (cytosol)
   Genes: EC2016001_RS08535

7. 14-methyl-pentadecanoyl-ACP[acyl-carrier-protein] transferase, EC 2.3.1.180
   14-methyl-pentadecanoyl-ACP + CoA <-> acyl carrier protein + fa6coa,Iso-C16:0 CoA Isohexadecanoyl-CoA  (cytosol)
   Genes: EC2016001_RS08535

8. 15-methyl-hexa-decanoyl-ACP[acyl-carrier-protein] transferase, EC 2.3.1.180
   15-methyl-hexa-decanoyl-ACP + CoA <-> acyl carrier protein + fa11coa, Iso-C17:0 CoA Isoheptadecanoyl-CoA  (cytosol)
   Genes: EC2016001_RS08535

9. 13-methyl-tetra-decanoyl-ACP[acyl-carrier-protein] transferase, EC 2.3.1.180
   13-methyl-tetra-decanoyl-ACP + CoA <-> acyl carrier protein + fa3coa,Iso-C15:0 CoA Isopentadecanoyl-CoA  (cytosol)
   Genes: EC2016001_RS08535

10. 12-methyl-tridecanoyl-ACP[acyl-carrier-protein] transferase, EC 2.3.1.180
   12-methyl-tridecanoyl-ACP + CoA <-> acyl carrier protein + fa1coa,Iso-C14:0 CoA Isotetradecanoyl-CoA  (cytosol)
   Genes: EC2016001_RS08535

11. 3-methylbutanoyl-CoA[acyl-carrier-protein] transferase, EC 2.3.1.180
   acyl carrier protein + Isovaleryl-CoA <-> 3-methylbutanoyl-ACP,isovaleryl-ACP + CoA  (cytosol)
   Genes: EC2016001_RS08535

12. hexadecanoyl-ACP[acyl-carrier-protein] transferase, EC 2.3.1.180
   CoA + Palmitoyl-ACP (n-C16:0ACP) <-> acyl carrier protein + Palmitoyl-CoA (n-C16:0CoA)  (cytosol)
   Genes: EC2016001_RS08535

13. stearyl-ACP[acyl-carrier-protein] transferase, EC 2.3.1.180
   CoA + Octadecanoyl-ACP (n-C18:0ACP) <-> acyl carrier protein + Stearoyl-CoA (n-C18:0CoA)  (cytosol)
   Genes: EC2016001_RS08535

14. tetradecanoyl-ACP[acyl-carrier-protein] transferase, EC 2.3.1.180
   CoA + Myristoyl-ACP (n-C14:0ACP) <-> acyl carrier protein + Tetradecanoyl-CoA (n-C14:0CoA)  (cytosol)
   Genes: EC2016001_RS08535

15. myristoyl-1-acylglycerol-3-phosphate O-acyltransferase, EC 2.3.1.51
   1-tetradecanoyl-sn-glycerol 3-phosphate + Tetradecanoyl-CoA (n-C14:0CoA) -> CoA + 1,2-ditetradecanoyl-sn-glycerol 3-phosphate  (cytosol)
   Genes: WP_000965712.1 or EC2016001_RS19450

16. CDP-diacylglycerol synthetase (n-C14:0), EC 2.7.7.41
   CTP + H+ + 1,2-ditetradecanoyl-sn-glycerol 3-phosphate -> CDP-1,2-ditetradecanoylglycerol + Diphosphate  (cytosol)
   Genes: EC2016001_RS02925 or WP_000922446.1

17. CDP-Diacylglycerol pyrophostatase (n-C14:0), EC 3.6.1.26
   CDP-1,2-ditetradecanoylglycerol + H2O -> CMP + 2 H+ + 1,2-ditetradecanoyl-sn-glycerol 3-phosphate  (cytosol)
   Genes: EC2016001_RS24445 or WP_000708998.1

18. Phosphatidylglycerol synthase (n-C14:0), EC 2.7.8.5
   CDP-1,2-ditetradecanoylglycerol + Glycerol 3-phosphate -> CMP + H+ + Phosphatidylglycerophosphate (ditetradecanoyl, n-C14:0)  (cytosol)
   Genes: EC2016001_RS13415 or WP_001160187.1

19. phosphatidylglycerol phosphate phosphatase (n-C14:0), EC 3.1.3.27
   H2O + Phosphatidylglycerophosphate (ditetradecanoyl, n-C14:0) -> Phosphatidylglycerol (ditetradecanoyl, n-C14:0) + phosphate  (cytosol)
   Genes: (EC2016001_RS04370 or WP_000154040.1) or (WP_001256538.1 or EC2016001_RS09615)

20. myristoyl-cardiolipin synthase, EC 2.7.8.-
   2 Phosphatidylglycerol (ditetradecanoyl, n-C14:0) <-> cardiolipin (tetratetradecanoyl, n-C14:0) + Glycerol  (cytosol)
   Genes: EC2016001_RS06825 or EC2016001_RS09285

21. palmitoyl-cardiolipin synthase, EC 2.7.8.-
   2 Phosphatidylglycerol (dihexadecanoyl, n-C16:0) <-> cardiolipin (tetrahexadecanoyl, n-C16:0) + Glycerol  (cytosol)
   Genes: EC2016001_RS06825 or EC2016001_RS09285

22. stearoyl-cardiolipin synthase, EC 2.7.8.-
   2 Phosphatidylglycerol (dioctadecanoyl, n-C18:0) <-> cardiolipin (tetraoctadecanoyl, n-C18:0) + Glycerol  (cytosol)
   Genes: EC2016001_RS09285 or EC2016001_RS06825

23. anteisopentadecanoyl-cardiolipin synthase, EC 2.7.8.-
   2 Phosphatidylglycerol (12-methyl-tetradecanoyl, anteiso-C15) <-> cardiolipin (12-methyl-tetradecanoyl, anteiso-C15) + Glycerol  (cytosol)
   Genes: EC2016001_RS06825 or EC2016001_RS09285

24. anteisoheptadecanoyl-cardiolipin synthase, EC 2.7.8.-
   2 Phosphatidylglycerol (14-methyl-hexadecanoyl, anteiso-C17) <-> cardiolipin (14-methyl-hexadecanoyl, anteiso-C17) + Glycerol  (cytosol)
   Genes: EC2016001_RS09285 or EC2016001_RS06825

25. isotetradecanoyl-cardiolipin synthase, EC 2.7.8.-
   2 Phosphatidylglycerol (12-methyltridecanoyl, iso-C14) <-> cardiolipin (12-methyl-tridecanoyl, iso-C14) + Glycerol  (cytosol)
   Genes: EC2016001_RS06825 or EC2016001_RS09285

26. isopentadecanoyl-cardiolipin synthase, EC 2.7.8.-
   2 Phosphatidylglycerol (13-methyltetradecanoyl, iso-C15) <-> cardiolipin (13-methyl-tetradecanoyl, iso-C15) + Glycerol  (cytosol)
   Genes: EC2016001_RS06825 or EC2016001_RS09285

27. isohexadecanoyl-cardiolipin synthase, EC 2.7.8.-
   2 Phosphatidylglycerol (14-methylpentadecanoyl, iso-C16) <-> cardiolipin (14-methyl-pentadecanoyl, iso-C16) + Glycerol  (cytosol)
   Genes: EC2016001_RS06825 or EC2016001_RS09285

28. isoheptadecanoyl-cardiolipin synthase, EC 2.7.8.-
   2 Phosphatidylglycerol (15-methyl-hexadecanoyl, iso-C17) <-> cardiolipin (15-methyl-hexadecanoyl, iso-C17) + Glycerol  (cytosol)
   Genes: EC2016001_RS09285 or EC2016001_RS06825

29. Glycerol dehydrogenase, EC 1.1.1.6
   Glycerol + NAD+ -> glycerone + H+ + NADH  (cytosol)
   Genes: (EC2016001_RS24590 or WP_001460179.1 or EC2016001_RS05190) or (WP_001460179.1 or EC2016001_RS05190 or EC2016001_RS24590)

30. Glycerol Kinase, EC 2.7.1.30
   ATP + Glycerol -> ADP + Glycerol 3-phosphate + H+  (cytosol)
   Genes: EC2016001_RS24485 or WP_000136788.1

31. glycerol-3-phosphate acyltransferase (C12:0), EC 2.3.1.15
   Dodecanoyl-ACP (n-C12:0ACP) + Glycerol 3-phosphate -> 1-acyl-sn-glycerol 3-phosphate(2-) + acyl carrier protein  (cytosol)
   Genes: (WP_001272796.1 or EC2016001_RS00230) or (EC2016001_RS19665 and EC2016001_RS08525)

32. 1-tetradecanoyl-sn-glycerol 3-phosphate O-acyltransferase (n-C12:0), EC 2.3.1.51
   1-acyl-sn-glycerol 3-phosphate(2-) + Dodecanoyl-ACP (n-C12:0ACP) -> acyl carrier protein + 1,2-didodecanoyl-sn-glycerol 3-phosphate  (cytosol)
   Genes: EC2016001_RS19450 or WP_000965712.1

33. CDP-diacylglycerol synthetase (n-C12:0), EC 2.7.7.41
   CTP + H+ + 1,2-didodecanoyl-sn-glycerol 3-phosphate -> CDP-1,2-didodecanoylglycerol + Diphosphate  (cytosol)
   Genes: WP_000922446.1 or EC2016001_RS02925

34. CDP-Diacylglycerol pyrophostatase (n-C12:0), EC 3.6.1.26
   CDP-1,2-didodecanoylglycerol + H2O -> CMP + 2 H+ + 1,2-didodecanoyl-sn-glycerol 3-phosphate  (cytosol)
   Genes: WP_000708998.1 or EC2016001_RS24445

35. Phosphatidylglycerol synthase (n-C12:0), EC 2.7.8.5
   CDP-1,2-didodecanoylglycerol + Glycerol 3-phosphate -> CMP + H+ + Phosphatidylglycerophosphate (didodecanoyl, n-C12:0)  (cytosol)
   Genes: WP_001160187.1 or EC2016001_RS13415

36. phosphatidylglycerol phosphate phosphatase (n-C14:0), EC 3.1.3.27
   H2O + Phosphatidylglycerophosphate (didodecanoyl, n-C12:0) -> Phosphatidylglycerol (didodecanoyl, n-C12:0) + phosphate  (cytosol)
   Genes: (WP_000154040.1 or EC2016001_RS04370) or (EC2016001_RS09615 or WP_001256538.1)

37. Phosphatidylserine syntase (n-C12:0), EC 2.7.8.8
   CDP-1,2-didodecanoylglycerol + L-serine -> CMP + H+ + phosphatidylserine (didodecanoyl, n-C12:0)  (cytosol)
   Genes: EC2016001_RS17015

38. Phosphatidylserine decarboxylase (n-C12:0), EC 4.1.1.65
   H+ + phosphatidylserine (didodecanoyl, n-C12:0) -> CO2 + phosphatidylethanolamine (didodecanoyl, n-C12:0)  (cytosol)
   Genes: EC2016001_RS00855

39. Lysophospholipase L1 (2-acylglycerophosphotidate, n-C12:0), EC 3.1.1.5
   1-acyl-sn-glycerol 3-phosphate(2-) + H2O -> laurate + Glycerol 3-phosphate + H+  (cytosol)
   Genes: EC2016001_RS23760 or WP_000487654.1

40. glycerol-3-phosphate acyltransferase (C14:0), EC 2.3.1.15
   Glycerol 3-phosphate + Myristoyl-ACP (n-C14:0ACP) -> 1-tetradecanoyl-sn-glycerol 3-phosphate + acyl carrier protein  (cytosol)
   Genes: (WP_001272796.1 or EC2016001_RS00230) or (EC2016001_RS08525 and EC2016001_RS19665)

41. 1-tetradecanoyl-sn-glycerol 3-phosphate O-acyltransferase (n-C14:0), EC 2.3.1.51
   1-tetradecanoyl-sn-glycerol 3-phosphate + Myristoyl-ACP (n-C14:0ACP) -> acyl carrier protein + 1,2-ditetradecanoyl-sn-glycerol 3-phosphate  (cytosol)
   Genes: EC2016001_RS19450 or WP_000965712.1

42. Lysophospholipase L1 (2-acylglycerophosphotidate, n-C14:0), EC 3.1.1.5
   1-tetradecanoyl-sn-glycerol 3-phosphate + H2O -> Glycerol 3-phosphate + H+ + tetradecanoate (n-C14:0)  (cytosol)
   Genes: WP_000487654.1 or EC2016001_RS23760

43. glycerol-3-phosphate acyltransferase (C14:1), EC 2.3.1.15
   Glycerol 3-phosphate + cis-tetradec-7-enoyl-[acyl-carrier protein] (n-C14:1) -> 1-tetradec-7-enoyl-sn-glycerol 3-phosphate + acyl carrier protein  (cytosol)
   Genes: (WP_001272796.1 or EC2016001_RS00230) or (EC2016001_RS08525 and EC2016001_RS19665)

44. 1-tetradec-7-enoyl-sn-glycerol 3-phosphate O-acyltransferase (n-C14:1), EC 2.3.1.51
   1-tetradec-7-enoyl-sn-glycerol 3-phosphate + cis-tetradec-7-enoyl-[acyl-carrier protein] (n-C14:1) -> acyl carrier protein + 1,2-ditetradec-7-enoyl-sn-glycerol 3-phosphate  (cytosol)
   Genes: WP_000965712.1 or EC2016001_RS19450

45. CDP-diacylglycerol synthetase (n-C14:1), EC 2.7.7.41
   CTP + H+ + 1,2-ditetradec-7-enoyl-sn-glycerol 3-phosphate -> CDP-1,2-ditetradec-7-enoylglycerol + Diphosphate  (cytosol)
   Genes: EC2016001_RS02925 or WP_000922446.1

46. CDP-Diacylglycerol pyrophostatase (n-C14:1), EC 3.6.1.26
   CDP-1,2-ditetradec-7-enoylglycerol + H2O -> CMP + 2 H+ + 1,2-ditetradec-7-enoyl-sn-glycerol 3-phosphate  (cytosol)
   Genes: EC2016001_RS24445 or WP_000708998.1

47. Phosphatidylglycerol synthase (n-C14:1), EC 2.7.8.5
   CDP-1,2-ditetradec-7-enoylglycerol + Glycerol 3-phosphate -> CMP + H+ + Phosphatidylglycerophosphate (ditetradec-7-enoyl, n-C14:1)  (cytosol)
   Genes: WP_001160187.1 or EC2016001_RS13415

48. phosphatidylglycerol phosphate phosphatase (n-C14:1), EC 3.1.3.27
   H2O + Phosphatidylglycerophosphate (ditetradec-7-enoyl, n-C14:1) -> Phosphatidylglycerol (ditetradec-7-enoyl, n-C14:1) + phosphate  (cytosol)
   Genes: (EC2016001_RS04370 or WP_000154040.1) or (WP_001256538.1 or EC2016001_RS09615)

49. Phosphatidylserine syntase (n-C14:1), EC 2.7.8.8
   CDP-1,2-ditetradec-7-enoylglycerol + L-serine -> CMP + H+ + phosphatidylserine (ditetradec-7-enoyl, n-C14:1)  (cytosol)
   Genes: EC2016001_RS17015

50. Phosphatidylserine decarboxylase (n-C14:1), EC 4.1.1.65
   H+ + phosphatidylserine (ditetradec-7-enoyl, n-C14:1) -> CO2 + phosphatidylethanolamine (ditetradec-7-enoyl, n-C14:1)  (cytosol)
   Genes: EC2016001_RS00855

51. Lysophospholipase L1 (2-acylglycerophosphotidate, n-C14:1), EC 3.1.1.5
   1-tetradec-7-enoyl-sn-glycerol 3-phosphate + H2O -> Glycerol 3-phosphate + H+ + tetradecenoate (n-C14:1)  (cytosol)
   Genes: EC2016001_RS23760 or WP_000487654.1

52. glycerol-3-phosphate acyltransferase (C16:0), EC 2.3.1.15
   Glycerol 3-phosphate + Palmitoyl-ACP (n-C16:0ACP) -> 1-hexadecanoyl-sn-glycerol 3-phosphate + acyl carrier protein  (cytosol)
   Genes: (EC2016001_RS00230 or WP_001272796.1) or (EC2016001_RS19665 and EC2016001_RS08525)

53. palmitoyl-1-acylglycerol-3-phosphate O-acyltransferase, EC 2.3.1.51
   1-hexadecanoyl-sn-glycerol 3-phosphate + Palmitoyl-CoA (n-C16:0CoA) -> CoA + 1,2-dihexadecanoyl-sn-glycerol 3-phosphate  (cytosol)
   Genes: EC2016001_RS19450 or WP_000965712.1

54. CDP-diacylglycerol synthetase (n-C16:0), EC 2.7.7.41
   CTP + H+ + 1,2-dihexadecanoyl-sn-glycerol 3-phosphate -> CDP-1,2-dihexadecanoylglycerol + Diphosphate  (cytosol)
   Genes: EC2016001_RS02925 or WP_000922446.1

55. CDP-Diacylglycerol pyrophostatase (n-C16:0), EC 3.6.1.26
   CDP-1,2-dihexadecanoylglycerol + H2O -> CMP + 2 H+ + 1,2-dihexadecanoyl-sn-glycerol 3-phosphate  (cytosol)
   Genes: EC2016001_RS24445 or WP_000708998.1

56. Phosphatidylglycerol synthase (n-C16:0), EC 2.7.8.5
   CDP-1,2-dihexadecanoylglycerol + Glycerol 3-phosphate -> CMP + H+ + Phosphatidylglycerophosphate (dihexadecanoyl, n-C16:0)  (cytosol)
   Genes: WP_001160187.1 or EC2016001_RS13415

57. phosphatidylglycerol phosphate phosphatase (n-C16:0), EC 3.1.3.27
   H2O + Phosphatidylglycerophosphate (dihexadecanoyl, n-C16:0) -> Phosphatidylglycerol (dihexadecanoyl, n-C16:0) + phosphate  (cytosol)
   Genes: (WP_000154040.1 or EC2016001_RS04370) or (WP_001256538.1 or EC2016001_RS09615)

58. Phosphatidylserine syntase (n-C16:0), EC 2.7.8.8
   CDP-1,2-dihexadecanoylglycerol + L-serine -> CMP + H+ + phosphatidylserine (dihexadecanoyl, n-C16:0)  (cytosol)
   Genes: EC2016001_RS17015

59. Phosphatidylserine decarboxylase (n-C16:0), EC 4.1.1.65
   H+ + phosphatidylserine (dihexadecanoyl, n-C16:0) -> CO2 + phosphatidylethanolamine (dihexadecanoyl, n-C16:0)  (cytosol)
   Genes: EC2016001_RS00855

60. 1-hexadecanoyl-sn-glycerol 3-phosphate O-acyltransferase (n-C16:0), EC 2.3.1.51
   1-hexadecanoyl-sn-glycerol 3-phosphate + Palmitoyl-ACP (n-C16:0ACP) -> acyl carrier protein + 1,2-dihexadecanoyl-sn-glycerol 3-phosphate  (cytosol)
   Genes: WP_000965712.1 or EC2016001_RS19450

61. Lysophospholipase L1 (2-acylglycerophosphotidate, n-C16:0), EC 3.1.1.5
   1-hexadecanoyl-sn-glycerol 3-phosphate + H2O -> Glycerol 3-phosphate + H+ + Hexadecanoate (n-C16:0)  (cytosol)
   Genes: EC2016001_RS23760 or WP_000487654.1

62. glycerol-3-phosphate acyltransferase (C16:1), EC 2.3.1.15
   Glycerol 3-phosphate + cis-hexadec-9-enoyl-[acyl-carrier protein] (n-C16:1) -> 1-hexadec-9-enoyl-sn-glycerol 3-phosphate + acyl carrier protein  (cytosol)
   Genes: (WP_001272796.1 or EC2016001_RS00230) or (EC2016001_RS19665 and EC2016001_RS08525)

63. 1-hexadec-7-enoyl-sn-glycerol 3-phosphate O-acyltransferase (n-C16:1), EC 2.3.1.51
   1-hexadec-9-enoyl-sn-glycerol 3-phosphate + cis-hexadec-9-enoyl-[acyl-carrier protein] (n-C16:1) -> acyl carrier protein + 1,2-dihexadec-9-enoyl-sn-glycerol 3-phosphate  (cytosol)
   Genes: EC2016001_RS19450 or WP_000965712.1

64. CDP-diacylglycerol synthetase (n-C16:1), EC 2.7.7.41
   CTP + H+ + 1,2-dihexadec-9-enoyl-sn-glycerol 3-phosphate -> CDP-1,2-dihexadec-9-enoylglycerol + Diphosphate  (cytosol)
   Genes: EC2016001_RS02925 or WP_000922446.1

65. CDP-Diacylglycerol pyrophostatase (n-C16:1), EC 3.6.1.26
   CDP-1,2-dihexadec-9-enoylglycerol + H2O -> CMP + 2 H+ + 1,2-dihexadec-9-enoyl-sn-glycerol 3-phosphate  (cytosol)
   Genes: WP_000708998.1 or EC2016001_RS24445

66. Phosphatidylglycerol synthase (n-C16:1), EC 2.7.8.5
   CDP-1,2-dihexadec-9-enoylglycerol + Glycerol 3-phosphate -> CMP + H+ + Phosphatidylglycerophosphate (dihexadec-9-enoyl, n-C16:1)  (cytosol)
   Genes: EC2016001_RS13415 or WP_001160187.1

67. phosphatidylglycerol phosphate phosphatase (n-C16:1), EC 3.1.3.27
   H2O + Phosphatidylglycerophosphate (dihexadec-9-enoyl, n-C16:1) -> Phosphatidylglycerol (dihexadec-9-enoyl, n-C16:1) + phosphate  (cytosol)
   Genes: (EC2016001_RS04370 or WP_000154040.1) or (EC2016001_RS09615 or WP_001256538.1)

68. Phosphatidylserine syntase (n-C16:1), EC 2.7.8.8
   CDP-1,2-dihexadec-9-enoylglycerol + L-serine -> CMP + H+ + phosphatidylserine (dihexadec-9-enoyl, n-C16:1)  (cytosol)
   Genes: EC2016001_RS17015

69. Phosphatidylserine decarboxylase (n-C16:1), EC 4.1.1.65
   H+ + phosphatidylserine (dihexadec-9-enoyl, n-C16:1) -> CO2 + phosphatidylethanolamine (dihexadec-9enoyl, n-C16:1)  (cytosol)
   Genes: EC2016001_RS00855

70. Lysophospholipase L1 (2-acylglycerophosphotidate, n-C16:1), EC 3.1.1.5
   1-hexadec-9-enoyl-sn-glycerol 3-phosphate + H2O -> Glycerol 3-phosphate + H+ + Hexadecenoate (n-C16:1)  (cytosol)
   Genes: EC2016001_RS23760 or WP_000487654.1

71. glycerol-3-phosphate acyltransferase (C18:0), EC 2.3.1.15
   Glycerol 3-phosphate + Octadecanoyl-ACP (n-C18:0ACP) -> 1-octadecanoyl-sn-glycerol 3-phosphate + acyl carrier protein  (cytosol)
   Genes: (EC2016001_RS00230 or WP_001272796.1) or (EC2016001_RS08525 and EC2016001_RS19665)

72. stearoyl-1-acylglycerol-3-phosphate O-acyltransferase, EC 2.3.1.51
   1-octadecanoyl-sn-glycerol 3-phosphate + Stearoyl-CoA (n-C18:0CoA) -> CoA + 1,2-dioctadecanoyl-sn-glycerol 3-phosphate  (cytosol)
   Genes: EC2016001_RS19450 or WP_000965712.1

73. CDP-diacylglycerol synthetase (n-C18:0), EC 2.7.7.41
   CTP + H+ + 1,2-dioctadecanoyl-sn-glycerol 3-phosphate -> CDP-1,2-dioctadecanoylglycerol + Diphosphate  (cytosol)
   Genes: WP_000922446.1 or EC2016001_RS02925

74. CDP-Diacylglycerol pyrophostatase (n-C18:0), EC 3.6.1.26
   CDP-1,2-dioctadecanoylglycerol + H2O -> CMP + 2 H+ + 1,2-dioctadecanoyl-sn-glycerol 3-phosphate  (cytosol)
   Genes: EC2016001_RS24445 or WP_000708998.1

75. Phosphatidylglycerol synthase (n-C18:0), EC 2.7.8.5
   CDP-1,2-dioctadecanoylglycerol + Glycerol 3-phosphate -> CMP + H+ + Phosphatidylglycerophosphate (dioctadecanoyl, n-C18:0)  (cytosol)
   Genes: EC2016001_RS13415 or WP_001160187.1

76. phosphatidylglycerol phosphate phosphatase (n-C18:0), EC 3.1.3.27
   H2O + Phosphatidylglycerophosphate (dioctadecanoyl, n-C18:0) -> Phosphatidylglycerol (dioctadecanoyl, n-C18:0) + phosphate  (cytosol)
   Genes: (WP_000154040.1 or EC2016001_RS04370) or (EC2016001_RS09615 or WP_001256538.1)

77. Phosphatidylserine syntase (n-C18:0), EC 2.7.8.8
   CDP-1,2-dioctadecanoylglycerol + L-serine -> CMP + H+ + phosphatidylserine (dioctadecanoyl, n-C18:0)  (cytosol)
   Genes: EC2016001_RS17015

78. Phosphatidylserine decarboxylase (n-C18:0), EC 4.1.1.65
   H+ + phosphatidylserine (dioctadecanoyl, n-C18:0) -> CO2 + phosphatidylethanolamine (dioctadecanoyl, n-C18:0)  (cytosol)
   Genes: EC2016001_RS00855

79. 1-octadecanoyl-sn-glycerol 3-phosphate O-acyltransferase (n-C18:0), EC 2.3.1.51
   1-octadecanoyl-sn-glycerol 3-phosphate + Octadecanoyl-ACP (n-C18:0ACP) -> acyl carrier protein + 1,2-dioctadecanoyl-sn-glycerol 3-phosphate  (cytosol)
   Genes: EC2016001_RS19450 or WP_000965712.1

80. Lysophospholipase L1 (2-acylglycerophosphotidate, n-C18:0), EC 3.1.1.5
   1-octadecanoyl-sn-glycerol 3-phosphate + H2O -> Glycerol 3-phosphate + H+ + octadecanoate (n-C18:0)  (cytosol)
   Genes: WP_000487654.1 or EC2016001_RS23760

81. glycerol-3-phosphate acyltransferase (C18:1), EC 2.3.1.15
   Glycerol 3-phosphate + cis-octadec-11-enoyl-[acyl-carrier protein] (n-C18:1) -> 1-octadec-11-enoyl-sn-glycerol 3-phosphate + acyl carrier protein  (cytosol)
   Genes: (WP_001272796.1 or EC2016001_RS00230) or (EC2016001_RS08525 and EC2016001_RS19665)

82. 1-octadec-7-enoyl-sn-glycerol 3-phosphate O-acyltransferase (n-C18:1), EC 2.3.1.51
   1-octadec-11-enoyl-sn-glycerol 3-phosphate + cis-octadec-11-enoyl-[acyl-carrier protein] (n-C18:1) -> acyl carrier protein + 1,2-dioctadec-11-enoyl-sn-glycerol 3-phosphate  (cytosol)
   Genes: EC2016001_RS19450 or WP_000965712.1

83. CDP-diacylglycerol synthetase (n-C18:1), EC 2.7.7.41
   CTP + H+ + 1,2-dioctadec-11-enoyl-sn-glycerol 3-phosphate -> CDP-1,2-dioctadec-11-enoylglycerol + Diphosphate  (cytosol)
   Genes: WP_000922446.1 or EC2016001_RS02925

84. CDP-Diacylglycerol pyrophostatase (n-C18:1), EC 3.6.1.26
   CDP-1,2-dioctadec-11-enoylglycerol + H2O -> CMP + 2 H+ + 1,2-dioctadec-11-enoyl-sn-glycerol 3-phosphate  (cytosol)
   Genes: WP_000708998.1 or EC2016001_RS24445

85. Phosphatidylglycerol synthase (n-C18:1), EC 2.7.8.5
   CDP-1,2-dioctadec-11-enoylglycerol + Glycerol 3-phosphate -> CMP + H+ + Phosphatidylglycerophosphate (dioctadec-11-enoyl, n-C18:1)  (cytosol)
   Genes: EC2016001_RS13415 or WP_001160187.1

86. phosphatidylglycerol phosphate phosphatase (n-C18:1), EC 3.1.3.27
   H2O + Phosphatidylglycerophosphate (dioctadec-11-enoyl, n-C18:1) -> Phosphatidylglycerol (dioctadec-11-enoyl, n-C18:1) + phosphate  (cytosol)
   Genes: (WP_000154040.1 or EC2016001_RS04370) or (WP_001256538.1 or EC2016001_RS09615)

87. Phosphatidylserine syntase (n-C18:1), EC 2.7.8.8
   CDP-1,2-dioctadec-11-enoylglycerol + L-serine -> CMP + H+ + phosphatidylserine (dioctadec-11-enoyl, n-C18:1)  (cytosol)
   Genes: EC2016001_RS17015

88. Phosphatidylserine decarboxylase (n-C18:1), EC 4.1.1.65
   H+ + phosphatidylserine (dioctadec-11-enoyl, n-C18:1) -> CO2 + phosphatidylethanolamine (dioctadec-11-enoyl, n-C18:1)  (cytosol)
   Genes: EC2016001_RS00855

89. Lysophospholipase L1 (2-acylglycerophosphotidate, n-C18:1), EC 3.1.1.5
   1-octadec-11-enoyl-sn-glycerol 3-phosphate + H2O -> Glycerol 3-phosphate + H+ + octadecenoate (n-C18:1)  (cytosol)
   Genes: EC2016001_RS23760 or WP_000487654.1

90. anteisopentadecanoyl-glycerol-3-phosphate O-acyltransferase, EC 2.3.1.15
   fa4coa,Anteiso-C15:0 CoA Anteisopentadecanoyl-CoA + Glycerol 3-phosphate + H+ -> 1-anteisopentadecanoyl-sn-glycerol 3-phosphate (12-methyl-tetradecanoyl, anteiso-C15) + CoA  (cytosol)
   Genes: (EC2016001_RS00230 or WP_001272796.1) or (EC2016001_RS19665 and EC2016001_RS08525)

91. anteisopentadecanoyl-1-acylglycerol-3-phosphate O-acyltransferase, EC 2.3.1.51
   1-anteisopentadecanoyl-sn-glycerol 3-phosphate (12-methyl-tetradecanoyl, anteiso-C15) + fa4coa,Anteiso-C15:0 CoA Anteisopentadecanoyl-CoA -> CoA + H+ + 1,2-dianteisopentadecanoyl-sn-glycerol 3-phosphate (12-methyl-tetradecanoyl, anteiso-C15)  (cytosol)
   Genes: EC2016001_RS19450 or WP_000965712.1

92. anteisopentadecanoyl-phosphatidate cytidylyltransferase, EC 2.7.7.41
   CTP + H+ + 1,2-dianteisopentadecanoyl-sn-glycerol 3-phosphate (12-methyl-tetradecanoyl, anteiso-C15) -> CDP-1,2-dianteisopentadecanoylglycerol (12-methyl-tetradecanoyl, anteiso-C15) + Diphosphate  (cytosol)
   Genes: WP_000922446.1 or EC2016001_RS02925

93. anteisopentadecanoyl-CDPdiacylglycerolsn-glycerol-3-phosphate 3-phosphatidyltransferase, EC 2.7.8.5
   CDP-1,2-dianteisopentadecanoylglycerol (12-methyl-tetradecanoyl, anteiso-C15) + Glycerol 3-phosphate -> CMP + H+ + Phosphatidylglycerophosphate (12-methyl-tetradecanoyl, anteiso-C15)  (cytosol)
   Genes: WP_001160187.1 or EC2016001_RS13415

94. anteisopentadecanoyl-Phosphatidylglycerophosphate phosphohydrolase, EC 3.1.3.27
   H2O + Phosphatidylglycerophosphate (12-methyl-tetradecanoyl, anteiso-C15) -> Phosphatidylglycerol (12-methyl-tetradecanoyl, anteiso-C15) + phosphate  (cytosol)
   Genes: (WP_000154040.1 or EC2016001_RS04370) or (WP_001256538.1 or EC2016001_RS09615)

95. anteisopentadecanoyl-CDPdiacylglycerol-serine O-phosphatidyltransferase, EC 2.7.8.8
   CDP-1,2-dianteisopentadecanoylglycerol (12-methyl-tetradecanoyl, anteiso-C15) + L-serine -> CMP + H+ + Phosphatidylserine (12-methyl-tetradecanoyl, anteiso-C15)  (cytosol)
   Genes: EC2016001_RS17015

96. anteisopentadecanoyl-phosphatidylserine decarboxylase, EC 4.1.1.65
   H+ + Phosphatidylserine (12-methyl-tetradecanoyl, anteiso-C15) -> CO2 + Phosphatidylethanolamine (12-methyl-tetradecanoyl, anteiso-C15)  (cytosol)
   Genes: EC2016001_RS00855

97. anteisoheptadecanoyl-glycerol-3-phosphate O-acyltransferase, EC 2.3.1.15
   fa12coa,Anteiso-C17:0 CoA Anteisoheptadecanoyl-CoA + Glycerol 3-phosphate -> 1-anteisoheptadecanoyl-sn-glycerol 3-phosphate (14-methyl-hexadecanoyl, anteiso-C17) + CoA  (cytosol)
   Genes: (EC2016001_RS00230 or WP_001272796.1) or (EC2016001_RS19665 and EC2016001_RS08525)

98. anteisoheptadecanoyl-1-acylglycerol-3-phosphate O-acyltransferase, EC 2.3.1.51
   1-anteisoheptadecanoyl-sn-glycerol 3-phosphate (14-methyl-hexadecanoyl, anteiso-C17) + fa12coa,Anteiso-C17:0 CoA Anteisoheptadecanoyl-CoA -> CoA + 1,2-dianteisoheptadecanoyl-sn-glycerol 3-phosphate (14-methyl-hexadecanoyl, anteiso-C17)  (cytosol)
   Genes: WP_000965712.1 or EC2016001_RS19450

99. anteisoheptadecanoyl-phosphatidate cytidylyltransferase, EC 2.7.7.41
   CTP + H+ + 1,2-dianteisoheptadecanoyl-sn-glycerol 3-phosphate (14-methyl-hexadecanoyl, anteiso-C17) -> CDP-1,2-dianteisoheptadecanoylglycerol (14-methyl-hexadecanoyl, anteiso-C17) + Diphosphate  (cytosol)
   Genes: WP_000922446.1 or EC2016001_RS02925

100. anteisoheptadecanoyl-CDPdiacylglycerolsn-glycerol-3-phosphate 3-phosphatidyltransferase, EC 2.7.8.5
   CDP-1,2-dianteisoheptadecanoylglycerol (14-methyl-hexadecanoyl, anteiso-C17) + Glycerol 3-phosphate -> CMP + H+ + Phosphatidylglycerophosphate (14-methyl-hexadecanoyl, anteiso-C17)  (cytosol)
   Genes: EC2016001_RS13415 or WP_001160187.1

101. anteisoheptadecanoyl-Phosphatidylglycerophosphate phosphohydrolase, EC 3.1.3.27
   H2O + Phosphatidylglycerophosphate (14-methyl-hexadecanoyl, anteiso-C17) -> Phosphatidylglycerol (14-methyl-hexadecanoyl, anteiso-C17) + phosphate  (cytosol)
   Genes: (WP_000154040.1 or EC2016001_RS04370) or (EC2016001_RS09615 or WP_001256538.1)

102. anteisoheptadecanoyl-CDPdiacylglycerol-serine O-phosphatidyltransferase, EC 2.7.8.8
   CDP-1,2-dianteisoheptadecanoylglycerol (14-methyl-hexadecanoyl, anteiso-C17) + L-serine -> CMP + H+ + Phosphatidylserine (14-methyl-hexadecanoyl, anteiso-C17)  (cytosol)
   Genes: EC2016001_RS17015

103. anteisoheptadecanoyl-phosphatidylserine decarboxylase, EC 4.1.1.65
   H+ + Phosphatidylserine (14-methyl-hexadecanoyl, anteiso-C17) -> CO2 + Phosphatidylethanolamine (14-methyl-hexadecanoyl, anteiso-C17)  (cytosol)
   Genes: EC2016001_RS00855